One subsystem of SRR9205838.asm1 (Gibbons-Lab/2021_microbiome_course_data), a genome-scale metabolic model of an organism or community that the file does not name: 17 reactions and 8 genes.
The model file names no subsystems; reactions are grouped by the subsystem or pathway that their identifiers have in BiGG, VMH, KEGG or MetaCyc, so a group may be only a fragment of its pathway.

- Ampicillin [cytosol] + H+ [periplasm] -> Ampicillin [extracellular space] + H+ [cytosol]. Ampicilin  transport out via proton antiport TtgABC system  cytoplasmexternal, encoded by k141_28_62 or (k141_134_97 and k141_145_182 and k141_145_183).
- Ampicillin [periplasm] + H+ [periplasm] -> Ampicillin [extracellular space] + H+ [cytosol]. Ampicilin  transport out via proton antiport TtgABC system  periplasmexternal, encoded by k141_28_62 or (k141_134_97 and k141_145_182 and k141_145_183).
- Chloramphenicol [cytosol] + H+ [periplasm] -> Chloramphenicol [extracellular space] + H+ [cytosol]. Chloramphenicol extrusion, encoded by k141_28_62 or (k141_134_97 and k141_145_182 and k141_145_183).
- ATP [cytosol] + Chloramphenicol [cytosol] + H2O [cytosol] -> ADP [cytosol] + Chloramphenicol [extracellular space] + H+ [cytosol] + Phosphate [cytosol]. Chloramphenicol extrusion via ABC system, encoded by k141_60_104.
- Formaldehyde [cytosol] + H+ [periplasm] -> Formaldehyde [extracellular space] + H+ [cytosol]. Formaldehyde extrusion pump, encoded by k141_57_31 and k141_60_299.
- H+ [periplasm] + Indole [cytosol] -> H+ [cytosol] + Indole [extracellular space]. Indole transport out via proton antiport  cytosolexternal, encoded by k141_28_62 or (k141_134_97 and k141_145_182 and k141_145_183).
- H+ [periplasm] + Indole [periplasm] -> H+ [cytosol] + Indole [extracellular space]. Indole transport out via proton antiport  periplasmexternal, encoded by k141_28_62 or (k141_134_97 and k141_145_182 and k141_145_183).
- H+ [periplasm] + M-Xylene [cytosol] -> H+ [cytosol] + M-Xylene [extracellular space]. M xylene  transport out via proton antiport  cytosolexternal, encoded by k141_28_62 or (k141_134_97 and k141_145_182 and k141_145_183).
- H+ [periplasm] + M-Xylene [periplasm] -> H+ [cytosol] + M-Xylene [extracellular space]. M xylene transport out via proton antiport  periplasmexternal, encoded by k141_28_62 or (k141_134_97 and k141_145_182 and k141_145_183).
- ATP [cytosol] + H2O [cytosol] + Phenylethyl alcohol [cytosol] -> ADP [cytosol] + H+ [cytosol] + Phenylethyl alcohol [extracellular space] + Phosphate [cytosol]. Phenylethanol extrusiont via ABC system, encoded by k141_60_104.
- H+ [periplasm] + P-methyltoluene [cytosol] -> H+ [cytosol] + P-methyltoluene [extracellular space]. P xylene  transport out via proton antiport  cytosolexternal, encoded by k141_28_62 or (k141_134_97 and k141_145_182 and k141_145_183).
- H+ [periplasm] + P-methyltoluene [periplasm] -> H+ [cytosol] + P-methyltoluene [extracellular space]. P xylene transport out via proton antiport  periplasmexternal, encoded by k141_28_62 or (k141_134_97 and k141_145_182 and k141_145_183).
- H+ [periplasm] + Toluene [cytosol] -> H+ [cytosol] + Toluene [extracellular space]. Toluene  transport out via proton antiport  cytosolexternal, encoded by k141_28_62 or (k141_134_97 and k141_145_182 and k141_145_183).
- H+ [periplasm] + Toluene [cytosol] -> H+ [cytosol] + Toluene [periplasm]. Toluene  transport out via proton antiport  cytosolperiplasm, encoded by k141_145_164.
- H+ [periplasm] + Toluene [periplasm] -> H+ [cytosol] + Toluene [extracellular space]. Toluene transport out via proton antiport  periplasmexternal, encoded by k141_28_62 or (k141_134_97 and k141_145_182 and k141_145_183).
- H+ [periplasm] + Tetracycline [cytosol] -> H+ [cytosol] + Tetracycline [extracellular space]. Tetracycline transport via TtgABC  system, encoded by k141_28_62 or (k141_134_97 and k141_145_182 and k141_145_183).
- H+ [periplasm] + Tetracycline [cytosol] -> H+ [cytosol] + Tetracycline [periplasm]. Tetracycline Efflux  MSF, encoded by k141_145_164.

Genes: k141_28_62, k141_134_97, k141_145_182, k141_145_183, k141_60_104, k141_57_31, k141_60_299, k141_145_164

Subsystem: Transport, solvent extrusion